AGORA2 Escherichia coli DEC10D: Thiamine metabolism
Organism: Escherichia coli DEC10D
15 reactions and 22 genes.

- 5-amino-1-(5-phospho-D-ribosyl)imidazole + H2O -> 4-Amino-5-hydroxymethyl-2-methylpyrimidine + glycolaldehyde + 0.5 O2 + phosphate in the cytosol. 4-amino-5-hydroxymethyl-2-methylpyrimidine synthetase, encoded by BE96_RS21295.
- 4-Amino-5-hydroxymethyl-2-methylpyrimidine + ATP -> 4-Amino-2-methyl-5-phosphomethylpyrimidine + ADP + H+ in the cytosol. hydroxymethylpyrimidine kinase (ATP) (EC 2.7.1.49), encoded by BE96_RS13940.
- 4-Amino-2-methyl-5-phosphomethylpyrimidine + ATP -> 2-Methyl-4-amino-5-hydroxymethylpyrimidine diphosphate + ADP in the cytosol. phosphomethylpyrimidine kinase (EC 2.7.4.7), encoded by 868183.3.2792_18.peg.
- 2-Methyl-4-amino-5-hydroxymethylpyrimidine diphosphate + 4-Methyl-5-(2-phosphoethyl)-thiazole + H+ -> Diphosphate + Thiamin monophosphate in the cytosol. thiamine-phosphate diphosphorylase (EC 2.5.1.3), encoded by BE96_RS21300.
- H2O + Thiamin monophosphate -> phosphate + Thiamin in the cytosol. Thiamin Phosphatase (EC 3.1.3.1, 3.1.3.100, 3.1.3.2), no gene assigned.
- ATP + Thiamin -> ADP + H+ + Thiamin monophosphate in the cytosol. thiamine kinase (EC 2.7.1.89), encoded by BE96_RS07470 or WP_001116556.1.
- ATP + Thiamin monophosphate -> ADP + Thiamine diphosphate in the cytosol. thiamine-phosphate kinase (EC 2.7.4.16), encoded by BE96_RS02325 or WP_000742089.1.
- 2-Methyl-4-amino-5-hydroxymethylpyrimidine diphosphate + 4-Methyl-5-[2-(phosphonooxy)ethyl]-1,3-thiazole-2-carboxylate + 2 H+ <-> CO2 + Diphosphate + Thiamin monophosphate in the cytosol. Thiamine-phosphate diphosphorylase, encoded by 868183.3.4268_5.peg.
- H2O + Thiamin -> 4-Amino-5-hydroxymethyl-2-methylpyrimidine + 4-Methyl-5-(2-hydroxyethyl)-thiazole + H+ in the cytosol. thiaminase (EC 3.5.99.2), encoded by BE96_RS03845 or WP_000766899.1 or WP_001237072.1.
- 4-Methyl-5-(2-hydroxyethyl)-thiazole + ATP -> 4-Methyl-5-(2-phosphoethyl)-thiazole + ADP + H+ in the cytosol. hydroxyethylthiazole kinase (EC 2.7.1.50), encoded by BE96_RS13945 or WP_001195587.1.
- 5-amino-1-(5-phospho-D-ribosyl)imidazole + H2O + NAD+ -> 4-Amino-2-methyl-5-phosphomethylpyrimidine + 2 Formate + 3 H+ + NADH in the cytosol. 4-amino-2-methyl-5-phosphomethylpyrimidine synthetase, no gene assigned.
- 5-amino-1-(5-phospho-D-ribosyl)imidazole + S-Adenosyl-L-methionine -> 4-Amino-2-methyl-5-phosphomethylpyrimidine + carbon monoxide + 5-Deoxyadenosine + Formate + 2 H+ + L-methionine in the cytosol. 4-amino-2-methyl-5-phosphomethylpyrimidine synthetase, encoded by 868183.3.4267_16.peg.
- Adenylyl-[ThiS protein] + S-sulfanylcysteine-[IscS protein] + NADPH <-> AMP + HS-[IscS protein] + NADP+ + Thiocarboxy-[ThiS protein] in the cytosol. tRNA uracil 4-sulfurtransferase, encoded by 868183.3.455_21.peg.
- 1-deoxy-D-xylulose 5-phosphate + Iminoglycine + Thiocarboxy-[ThiS protein] <-> 2-[(2R,5Z)-2-Carboxy-4-methylthiazol-5(2H)-ylidene]ethyl phosphate + 2 H2O + H+ + [ThiS protein] in the cytosol. Thiazole synthase, encoded by 868183.3.4271.peg.
- ATP + L-cysteine + 1-deoxy-D-xylulose 5-phosphate + L-tyrosine -> 4-Hydroxy-benzyl alcohol + 4-Methyl-5-(2-phosphoethyl)-thiazole + L-alanine + AMP + CO2 + H2O + H+ + Diphosphate in the cytosol. thiazole phosphate synthesis, encoded by BE96_RS21315 and (BE96_RS21310 or WP_001166230.1) and BE96_RS21305 and unknown genes and WP_000144575.1.

Genes: BE96_RS21295, 868183.3.4267_16.peg, 868183.3.4271.peg, BE96_RS13945, WP_001195587.1, BE96_RS13940, 868183.3.2792_18.peg, 868183.3.455_21.peg, BE96_RS21315, BE96_RS21310, WP_001166230.1, BE96_RS21305, WP_000144575.1, BE96_RS07470, WP_001116556.1, BE96_RS03845, WP_000766899.1, WP_001237072.1, BE96_RS02325, WP_000742089.1, BE96_RS21300, 868183.3.4268_5.peg